Pathway: Methane metabolism - Halomonas sp. M1
KEGG pathway hamz00680
Organism: Halomonas sp. M1 (Prokaryotes > Bacteria > other Gammaproteobacteria > Halomonas)
The steps and any description are KEGG's general ones. This genome's genes are matched to them by orthology.
Only part of this genome's gene assignments is listed here.
Class: Metabolism > Energy metabolism

Methane is metabolized principally by methanotrophs and methanogens in the global carbon cycle. Methanotrophs consume methane as the only source of carbon, while methanogens produce methane as a metabolic byproduct. Methylotrophs, which are microorganisms that can obtain energy for growth by oxidizing one-carbon compounds, such as methanol and methane, are situated between methanotrophs and methanogens. Methanogens can obtain energy for growth by converting a limited number of substrates to methane under anaerobic conditions. Three types of methanogenic pathways are known: CO2 to methane, methanol to methane, and acetate to methane. Methanogens use 2-mercaptoethanesulfonate (CoM; coenzyme M) as the terminal methyl carrier in methanogenesis and have four enzymes for CoM biosynthesis. Coenzyme B-Coenzyme M heterodisulfide reductase (Hdr), requiring for the final reaction steps of methanogenic pathway, is divided into two types: cytoplasmic HdrABC in most methanogens and membrane-bound HdrED in Methanosarcina species. In methanotrophs and methyltrophs methane is oxidized to form formaldehyde, which is at the diverging point for further oxidation to CO2 for energy source and assimilation for biosynthesis. There are three pathways that convert formaldehyde to C2 or C3 compounds: serine pathway, ribulose monophosphate pathway, and xylulose monophosphate pathway. The first two pathways are found in prokaryotes and the third is found in yeast. As a special case of methylotrophs, various amines can be used as carbon sources in trimethylamine metabolism.

Serine biosynthesis, glycerate-3P => serine (module M00020, complete in this genome):
Step 1: 3-Phospho-D-glycerate => 3-Phosphonooxypyruvate. 3-Phospho-D-glycerate + NAD+ <=> 3-Phosphonooxypyruvate + NADH + H+ (R01513, EC 1.1.1.95). Catalysed by D-3-phosphoglycerate dehydrogenase / 2-oxoglutarate reductase: serA (P8S55_10285).
Step 2: 3-Phosphonooxypyruvate => O-Phospho-L-serine. O-Phospho-L-serine + 2-Oxoglutarate <=> 3-Phosphonooxypyruvate + L-Glutamate (R04173, EC 2.6.1.52). Catalysed by phosphoserine aminotransferase: serC (P8S55_02545).
Step 3: O-Phospho-L-serine => L-Serine. O-Phospho-L-serine + H2O <=> L-Serine + Orthophosphate (R00582, EC 3.1.3.3). Catalysed by phosphoserine phosphatase: serB (P8S55_04440).

Further reactions:
- Glycine => L-Serine. 5,10-Methylenetetrahydrofolate + Glycine + H2O <=> Tetrahydrofolate + L-Serine (R00945, EC 2.1.2.1). Catalysed by glycine hydroxymethyltransferase: glyA (P8S55_16605).
- 2-Phospho-D-glycerate <=> Phosphoenolpyruvate. 2-Phospho-D-glycerate <=> Phosphoenolpyruvate + H2O (R00658, EC 4.2.1.11). Catalysed by enolase 1/2/3: eno (P8S55_09350), eno (P8S55_14930).
- Phosphoenolpyruvate => Oxaloacetate. Orthophosphate + Oxaloacetate <=> H2O + Phosphoenolpyruvate + CO2 (R00345, EC 4.1.1.31). Catalysed by phosphoenolpyruvate carboxylase: ppc (P8S55_03545).
- Acetyl phosphate <=> Acetyl-CoA. Acetyl-CoA + Orthophosphate <=> CoA + Acetyl phosphate (R00230, EC 2.3.1.8). Catalysed by phosphate acetyltransferase: P8S55_02835; phosphate acetyltransferase: pta (P8S55_06780).
- Acetate <=> Acetyl-CoA. ATP + Acetate + CoA <=> AMP + Diphosphate + Acetyl-CoA (R00235, EC 6.2.1.1). Catalysed by acetyl-CoA synthetase: acs (P8S55_07700).
- Glycerone phosphate <=> D-Fructose 1,6-bisphosphate. D-Fructose 1,6-bisphosphate <=> Glycerone phosphate + D-Glyceraldehyde 3-phosphate (R01068, EC 4.1.2.13). Catalysed by fructose-bisphosphate aldolase, class II: fba (P8S55_11590).
- L-Serine => 5,10-Methylenetetrahydromethanopterin. L-Serine + 5,6,7,8-Tetrahydromethanopterin <=> 5,10-Methylenetetrahydromethanopterin + Glycine + H2O (R09099, EC 2.1.2.1). Catalysed by glycine hydroxymethyltransferase: glyA.
- 2-Phospho-D-glycerate <=> 3-Phospho-D-glycerate (R01518, EC 5.4.2.12). Catalysed by 2,3-bisphosphoglycerate-independent phosphoglycerate mutase: gpmI (P8S55_11500).
- Formate => CO2. Formate + NAD+ <=> H+ + CO2 + NADH (R00519, EC 1.17.1.9). Catalysed by formate dehydrogenase major subunit: fdhF (P8S55_05115); formate dehydrogenase iron-sulfur subunit: fdh3B (P8S55_08885); formate dehydrogenase subunit gamma: P8S55_08880.
- S-Formylglutathione => Formate. S-Formylglutathione + H2O <=> Formate + Glutathione (R00527, EC 3.1.2.12). Catalysed by S-formylglutathione hydrolase: fghA (P8S55_15590).

Modules complete in this genome:
- Serine biosynthesis, glycerate-3P => serine (M00020)
